One subsystem of Path2Models BMID000000141283, a genome-scale metabolic model of Mycobacterium tuberculosis CDC1551: 2 reactions and 11 genes.
The model assigns no subsystems; reactions are grouped by the KEGG pathway of their KEGG reaction, so a group may be only a fragment of its pathway. Arrows are two-way because the pipeline did not curate directions.

- acetoacetate + succinyl-CoA(5-) <-> acetoacetyl-CoA(4-) + succinate(2-) in the intracellular. succinyl-CoA:acetoacetate CoA-transferase (EC 2.8.3.5), encoded by MT2578 or MT2579.
- CoA + acetoacetyl-CoA(4-) <-> 2 acetyl-CoA(4-) in the intracellular. Acetyl-CoA:acetyl-CoA C-acetyltransferase (EC 2.3.1.16, 2.3.1.9), encoded by MT0257 or MT0882 or MT0939 or MT1104 or MT1169 or MT1365 or MT3623 or MT3650 or MT3660.

Genes: MT0257, MT0882, MT0939, MT1104, MT1169, MT1365, MT3623, MT3650, MT3660, MT2578, MT2579

Subsystem: Synthesis and degradation of ketone bodies